E. coli iJR904 (bioasp/meneco-pp): tRNA charging
Organism: an organism or community that the file does not name
17 reactions.
The model file names no subsystems; reactions are grouped by the subsystem or pathway that their identifiers have in BiGG, VMH, KEGG or MetaCyc, so a group may be only a fragment of its pathway.

1. Arginyl-tRNA synthetase (ARGTRS), EC 6.1.1.19
   arg-L + ATP C10H12N5O13P3 + TRNA(Arg) => L-Arginyl-tRNA(Arg) + Diphosphate + AMP C10H12N5O7P  (cytosol)

2. Aspartyl-tRNA synthetase (ASPTRS), EC 6.1.1.12, 6.1.1.23
   asp-L + ATP C10H12N5O13P3 + TRNA(Asp) => L-Aspartyl-tRNA(Asp) + Diphosphate + AMP C10H12N5O7P  (cytosol)

3. Cysteinyl-tRNA synthetase (CYSTRS), EC 6.1.1.15, 6.1.1.16
   ATP C10H12N5O13P3 + cys-L + TRNA(Cys) => Diphosphate + AMP C10H12N5O7P + L-Cysteinyl-tRNA(Cys)  (cytosol)

4. Glutaminyl-tRNA synthetase (GLNTRS), EC 6.1.1.18
   ATP C10H12N5O13P3 + gln-L + TRNA(Gln) => L-Glutaminyl-tRNA(Gln) + Diphosphate + AMP C10H12N5O7P  (cytosol)

5. Glycyl-tRNA synthetase (GLYTRS), EC 6.1.1.14
   ATP C10H12N5O13P3 + Glycine + TRNA(Gly) => Glycyl-tRNA(Gly) + Diphosphate + AMP C10H12N5O7P  (cytosol)

6. Histidyl-tRNA synthetase (HISTRS), EC 6.1.1.21
   ATP C10H12N5O13P3 + his-L + TRNA(His) => L-Histidyl-tRNA(His) + Diphosphate + AMP C10H12N5O7P  (cytosol)

7. Isoleucyl-tRNA synthetase (ILETRS), EC 6.1.1.5
   ATP C10H12N5O13P3 + ile-L + TRNA(Ile) => Diphosphate + AMP C10H12N5O7P + L-Isoleucyl-tRNA(Ile)  (cytosol)

8. Leucyl-tRNA synthetase (LEUTRS), EC 6.1.1.4
   ATP C10H12N5O13P3 + leu-L + TRNA(Leu) => Diphosphate + L-Leucyl-tRNA(Leu) + AMP C10H12N5O7P  (cytosol)

9. Methionyl-tRNA synthetase (METTRS), EC 6.1.1.10
   ATP C10H12N5O13P3 + met-L + TRNA(Met) => L-Methionyl-tRNA (Met) + Diphosphate + AMP C10H12N5O7P  (cytosol)

10. Methionyl-tRNA formyltransferase (FMETTRS), EC 2.1.2.9
   10-Formyltetrahydrofolate + L-Methionyl-tRNA (Met) => H+ + N-Formylmethionyl-tRNA + 5,6,7,8-Tetrahydrofolate  (cytosol)

11. Phenylalanyl-tRNA synthetase (PHETRS), EC 6.1.1.20
   ATP C10H12N5O13P3 + phe-L + TRNA(Phe) => L-Phenylalanyl-tRNA(Phe) + Diphosphate + AMP C10H12N5O7P  (cytosol)

12. Prolyl-tRNA synthetase (PROTRS), EC 6.1.1.15
   ATP C10H12N5O13P3 + pro-L + TRNA(Pro) => L-Prolyl-tRNA(Pro) + Diphosphate + AMP C10H12N5O7P  (cytosol)

13. Seryl-tRNA synthetase (SERTRS), EC 6.1.1.11
   ATP C10H12N5O13P3 + ser-L + TRNA(Ser) => L-Seryl-tRNA(Ser) + Diphosphate + AMP C10H12N5O7P  (cytosol)

14. Seryl-tRNA synthetase (selenocystein) (SERTRS2), EC 6.1.1.11
   ATP C10H12N5O13P3 + ser-L + TRNA(SeCys) => Diphosphate + AMP C10H12N5O7P  (cytosol)

15. Threonyl-tRNA synthetase (THRTRS), EC 6.1.1.3
   ATP C10H12N5O13P3 + thr-L + TRNA(Thr) => L-Threonyl-tRNA(Thr) + Diphosphate + AMP C10H12N5O7P  (cytosol)

16. Tryptophanyl-tRNA synthetase (TRPTRS), EC 6.1.1.2
   ATP C10H12N5O13P3 + TRNA(Trp) + trp-L => L-Tryptophanyl-tRNA(Trp) + Diphosphate + AMP C10H12N5O7P  (cytosol)

17. Tyrosyl-tRNA synthetase (TYRTRS), EC 6.1.1.1
   ATP C10H12N5O13P3 + TRNA(Tyr) + tyr-L => L-Tyrosyl-tRNA(Tyr) + Diphosphate + AMP C10H12N5O7P  (cytosol)